Aminosugar metabolism in Streptococcus agalactiae GB00965
Subsystem of AGORA2 Streptococcus agalactiae GB00965, a genome-scale metabolic model of Streptococcus agalactiae GB00965, version 2.01. It holds 19 reactions and 29 genes.

1. Hexosaminidase, EC 3.2.1.52
   N,N-diacetylchitobiose + H2O ⇌ 2 N-acetyl-D-glucosamine  (cytosol)
   Genes: SAG0373_RS0100285

2. N-Acetylglucosamine Kinase, EC 2.7.1.59
   N-acetyl-D-glucosamine + ATP → N-acetyl-D-glucosamine 6-phosphate(2-) + ADP + H+  (cytosol)

3. Phosphoacetylglucosamine Mutase, EC 5.4.2.3
   N-acetyl-D-glucosamine 6-phosphate(2-) ⇌ N-Acetyl-D-glucosamine 1-phosphate  (cytosol)
   Genes: SAG0373_RS0100715 or WP_000530455.1_A or SAG0373_RS0102470 or QOR44_RS05900 or SAG0373_RS0102465 or WP_000530455.1_B

4. UDP-N-Acetylglucosamine Diphosphorylase, EC 2.7.7.23
   N-Acetyl-D-glucosamine 1-phosphate + H+ + UTP → Diphosphate + UDP-N-acetyl-alpha-D-glucosamine(2-)  (cytosol)
   Genes: 1154964.3.1736_5_4.peg

5. UDP-N-acetylglucosamine 2-epimerase, EC 5.1.3.14
   UDP-N-acetyl-alpha-D-glucosamine(2-) ⇌ UDP-N-acetyl-D-mannosamine  (cytosol)
   Genes: WP_000717643.1 or SAG0373_RS0107130

6. beta-1,4-N-acetylmannosaminyltransferase, EC 2.4.1.187
   UDP-N-acetyl-D-mannosamine + Undecaprenyl diphospho N-acetyl-glucosamine ⇌ N-Acetyl-beta-D-mannosaminyl-1,4-N-acetyl-D- glucosaminyldiphosphoundecaprenol + H+ + UDP  (cytosol)

7. UDP-N-acetyl-D-glucosamine 2-epimerase (Hydrolysis), EC 3.2.1.183, 5.1.3.14, 5.1.3.7
   H2O + UDP-N-acetyl-alpha-D-glucosamine(2-) ⇌ N-acetyl-D-mannosamine + H+ + UDP  (cytosol)
   Genes: SAG0373_RS0107130 or WP_000717643.1

8. N-acetylneuraminate synthase, EC 2.5.1.56, 4.1.3.19
   N-acetyl-D-mannosamine + H2O + Phosphoenolpyruvate → N-acetylneuraminate + phosphate  (cytosol)
   Genes: (SAG0373_RS0107135 or WP_000262522.1) or WP_000003962.1

9. N-Acetylneuraminate lyase, EC 4.1.3.3
   N-acetylneuraminate → N-acetyl-D-mannosamine + Pyruvate  (cytosol)
   Genes: (SAG0373_RS0106480 or WP_000654093.1) or (WP_000654093.1 or SAG0373_RS0106480)

10. N-Acetyl-D-Mannosamine Kinase, EC 2.7.1.60
   N-acetyl-D-mannosamine + ATP → N-acetyl-D-mannosamine 6-phosphate(2-) + ADP + H+  (cytosol)
   Genes: SAG0373_RS0106485

11. N-Acetylneuraminate 9-Phosphate Pyruvate-Lyase (Pyruvate-Phosphorylating), EC 2.5.1.57
   N-acetyl-D-mannosamine 6-phosphate(2-) + H2O + Phosphoenolpyruvate → N-Acetylneuraminate 9-phosphate + phosphate  (cytosol)
   Genes: WP_000003962.1

12. N-acetylmannosamine 6-phosphate epimerase, EC 5.1.3.9
   N-acetyl-D-mannosamine 6-phosphate(2-) ⇌ N-acetyl-D-glucosamine 6-phosphate(2-)  (cytosol)
   Genes: WP_001120326.1 or SAG0373_RS0106450

13. N-Acetylglucosamine-6-Phosphate Deacetylase, EC 3.5.1.25
   N-acetyl-D-glucosamine 6-phosphate(2-) + H2O → Acetate + D-Glucosamine 6-phosphate  (cytosol)
   Genes: SAG0373_RS0104525 or nagA

14. Glucosamine-6-Phosphate Deaminase, EC 3.5.99.6
   D-Glucosamine 6-phosphate + H2O → D-Fructose 6-phosphate + Ammonium  (cytosol)
   Genes: SAG0373_RS0100950 or WP_001263956.1

15. Glutamine-Fructose-6-Phosphate Transaminase, EC 2.6.1.16
   D-Fructose 6-phosphate + L-glutamine → D-Glucosamine 6-phosphate + L-glutamate  (cytosol)
   Genes: 1154964.3.353.peg

16. CMP Sialic Acid Synthase, EC 2.7.7.43
   N-acetylneuraminate + CTP → CMP-N-acetyl-beta-neuraminate(2-) + Diphosphate  (cytosol)
   Genes: SAG0373_RS0107120

17. UDP-N-Acetylglucosamine 4-Epimerase, EC 5.1.3.7
   UDP-N-acetyl-alpha-D-glucosamine(2-) ⇌ UDP-N-acetyl-D-galactosamine(2-)  (cytosol)
   Genes: SAG0373_RS0107735

18. UDP-N-acetylglucosamine 1-carboxyvinyltransferase (EC 2.5.1.7)
   Phosphoenolpyruvate + UDP-N-acetyl-alpha-D-glucosamine(2-) ⇌ phosphate + UDP-N-acetyl-3-O-(1-carboxyvinyl)-D-glucosamine  (cytosol)
   Genes: WP_000357881.1 or WP_001226236.1 or SAG0373_RS0102020 or SAG0373_RS0102135

19. UDPglucosamine 4-epimerase
   UDP-glucosamine ⇌ UDP-galactosamine  (cytosol)
   Genes: SAG0373_RS0107735

Genes: SAG0373_RS0100715, WP_000530455.1_A, SAG0373_RS0102470, QOR44_RS05900, SAG0373_RS0102465, WP_000530455.1_B, WP_000003962.1, SAG0373_RS0107135, WP_000262522.1, SAG0373_RS0106480, WP_000654093.1, SAG0373_RS0104525, nagA, SAG0373_RS0100285, WP_001120326.1, SAG0373_RS0106450, SAG0373_RS0106485, SAG0373_RS0107120, SAG0373_RS0107735, SAG0373_RS0100950, WP_001263956.1, 1154964.3.353.peg, WP_000717643.1, SAG0373_RS0107130, WP_000357881.1, WP_001226236.1, SAG0373_RS0102020, SAG0373_RS0102135, 1154964.3.1736_5_4.peg